One subsystem of 469618.10 (emmamglass/ProbioticsAndWomensHealth), a genome-scale metabolic model of Fusobacterium varium ATCC 27725: 27 reactions and 33 genes.
The model file names no subsystems; reactions are grouped by the subsystem or pathway that their identifiers have in BiGG, VMH, KEGG or MetaCyc, so a group may be only a fragment of its pathway.
Gene identifiers with a prefix, such as ful:C4N20_05225, appear to be sequence matches in KEGG and can belong to other species.

reaction | equation | compartment | EC | gene rule | PMID
N-Acetylneuraminate pyruvate-lyase (N-acetyl-D-mannosamine-forming) | 5-acetamido-3,5-dideoxy-D-glycero-beta-D-galacto-non-2-ulopyranosonate ⇌ N-Acetyl-D-mannosamine + Pyruvate | cytosol | 4.1.3.3 | ful:C4N20_05225 | -
2,3-diacetamido-2,3-dideoxy-alpha-D-glucuronate 2-epimerase | UDP-2,3-diacetamido-2,3-dideoxy-alpha-D-glucuronate ⇌ UDP-2,3-diacetamido-2,3-dideoxy-alpha-D-mannuronate | cytosol | 5.1.3.23 | bmet:BMMGA3_15100 | -
UDP-N-acetylmuramate:NADP+ oxidoreductase | UDP-MurNAc + NADP ⇌ UDP-N-acetylglucosamine enolpyruvate + NADPH + H+ | cytosol | 1.1.1.158, 1.3.1.98 | ful:C4N20_06455 | -
UDP-N-acetylmuramate:NADP+ oxidoreductase | UDP-MurNAc + NAD ⇌ NADH + H+ + UDP-N-acetylglucosamine enolpyruvate | cytosol | 1.1.1.158, 1.3.1.98 | ful:C4N20_06455 | -
Protein-N(pai)-phosphohistidine:sugar N(pai)-phosphotransferase | N-Acetylmuramate + Protein N-pros-phosphohistidine ⇌ 2-acetamido-3-O-[(1R)-1-carboxylatoethyl]-2-deoxy-6-O-phosphonato-beta-D-glucopyranose + Protein histidine | cytosol | 2.7.1.69 | ful:C4N20_15545 or lsz:JCM16776_1699 | -
Protein-N(pai)-phosphohistidine:sugar N(pai)-phosphotransferase | N-Acetyl-beta-D-glucosamine + Protein N-pros-phosphohistidine ⇌ N-Acetyl-D-glucosamine 6-phosphate + Protein histidine | cytosol | 2.7.1.69 | fva:FV113G1_05050 or fva:FV113G1_19120 | -
N-Acetyl-D-glucosamine 6-phosphate 2-epimerase | N-Acetyl-D-glucosamine 6-phosphate ⇌ N-Acetylmannosamine 6-phosphate | cytosol | 5.1.3.9 | fva:FV113G1_02180 or fva:FV113G1_05840 | -
N-Acetyl-D-glucosamine-6-phosphate amidohydrolase | H2O + N-Acetyl-D-glucosamine 6-phosphate ⇌ D-Glucosamine phosphate + Acetate | cytosol | 3.5.1.25 | fva:FV113G1_09280 or cby:CLM_3198 or cth:Cthe_2190 | -
D-Glucosamine-6-Phosphate Aminohydrolase (Ketol Isomerizing) | H2O + D-Glucosamine phosphate ⇌ NH3 + 6-O-phosphonato-beta-D-fructofuranose | cytosol | 3.5.99.6 | ful:C4N20_13905 | -
Phosphoglucosamine Mutase | D-Glucosamine phosphate ⇌ D-Glucosamine1-phosphate | cytosol | 5.4.2.10 | fva:FV113G1_34030 | -
Glucosamine-1-Phosphate N-Acetyltransferase | D-Glucosamine1-phosphate + Acetyl-CoA → CoA + H+ + N-Acetyl-D-glucosamine1-phosphate | cytosol | 2.3.1.157 | coz:A3Q34_10520 or ful:C4N20_09040 | -
Udp-N-Acetylglucosamine Diphosphorylase | N-Acetyl-D-glucosamine1-phosphate + UTP ⇌ PPi + UDP-N-acetylglucosamine | cytosol | 2.7.7.23 | coz:A3Q34_10520 or ful:C4N20_09040 | -
Udp-N-Acetylglucosamine Hydro-Lyase (Inverting; Udp-2-Acetamido-2,6-Dideoxy-Beta-L-Arabino-Hexos-4-Ulose-Forming) | UDP-N-acetylglucosamine → UDP-2-acetamido-2,6-dideoxy-beta-L-arabino-4-hexulose + H2O | cytosol | 4.2.1.115 | fva:FV113G1_07620 or gah:GAH_01467 or fnu:FN1689 | -
Udp-4-Amino-4,6-Dideoxy-N-Acetyl-Beta-L-Altrosamine:2-Oxoglutarate Aminotransferase | UDP-2-acetamido-4-amino-2,4,6-trideoxy-beta-L-altrose + 2-Oxoglutarate ⇌ L-Glutamate + UDP-2-acetamido-2,6-dideoxy-beta-L-arabino-4-hexulose | cytosol | 2.6.1.92 | psyt:DSAG12_01861 | -
UDP-N-acetyl-D-glucosamine 2-epimerase | UDP-N-acetylglucosamine ⇌ UDP-N-acetyl-D-mannosamine | cytosol | 5.1.3.14 | btho:Btheta7330_01876 or fva:FV113G1_25490 | -
UDP-N-acetyl-D-mannosamine:NAD+ 1-oxidoreductase | H2O + 2 NAD + UDP-N-acetyl-D-mannosamine ⇌ UDP-N-acetyl-D-mannosaminouronate + 2 NADH + 3 H+ | cytosol | 1.1.1.-, 1.1.1.336 | ful:C4N20_10930 | -
Phosphoenolpyruvate:Udp-N-Acetyl-D-Glucosamine 1-Carboxyvinyl-Transferase | UDP-N-acetylglucosamine + Phosphoenolpyruvate → UDP-N-acetylglucosamine enolpyruvate + Phosphate | cytosol | 2.5.1.7 | fva:FV113G1_01880 | -
Atp:D-Glucosamine 6-Phosphotransferase | GLUM + ATP ⇌ ADP + H+ + D-Glucosamine phosphate | cytosol | 2.7.1.1, 2.7.1.8 | aman:B6F84_12245 | -
Glucosamine-Phosphate N-Acetyltransferase | Acetyl-CoA + D-Glucosamine phosphate → CoA + H+ + N-Acetyl-D-glucosamine 6-phosphate | cytosol | 2.3.1.4 | ndv:NDEV_0533 | -
CDPglucose 4,6-hydro-lyase | CDP-glucose → CDP-4-dehydro-6-deoxy-D-glucose + H2O | cytosol | 4.2.1.45 | fva:FV113G1_10310 | -
CDP-4-dehydro-3,6-dideoxy-D-glucose:NAD+ 3-oxydoreductase | CDP-4-dehydro-3,6-dideoxy-D-glucose + H2O + NAD ⇌ NADH + H+ + CDP-4-dehydro-6-deoxy-D-glucose | cytosol | 1.17.1.1 | ful:C4N20_11250 | -
CDP-4-dehydro-3,6-dideoxy-D-glucose:NADP+ 3-oxydoreductase | H2O + NADP + CDP-4-dehydro-3,6-dideoxy-D-glucose ⇌ NADPH + H+ + CDP-4-dehydro-6-deoxy-D-glucose | cytosol | 1.17.1.1 | ful:C4N20_11250 | -
acetyl-CoA:UDP-4-amino-4,6-dideoxy-N-acetyl-beta-L-altrosamine 4-N-acetyltransferase | UDP-2-acetamido-4-amino-2,4,6-trideoxy-beta-L-altrose + Acetyl-CoA → UDP-2,4-bis(acetamido)-2,4,6-trideoxy-beta-L-altropyranose + CoA + H+ | cytosol | 2.3.1.-, 2.3.1.202 | pse:NH8B_3547 | -
UDP-2,4-bis(acetamido)-2,4,6-trideoxy-beta-L-altropyranose hydrolase | UDP-2,4-bis(acetamido)-2,4,6-trideoxy-beta-L-altropyranose + H2O ⇌ 2,4-Bis(acetamido)-2,4,6-trideoxy-beta-L-altropyranose + UDP | cytosol | 3.6.1.57 | jeo:JMA_28180 | -
phosphoenolpyruvate:2,4-bis(acetylamino)-2,4,6-trideoxy-beta-L-altropyranose transferase (phosphate-hydrolysing, 2,7-acetylamino-transfering, 2-carboxy-2-oxoethyl-forming) | 2,4-Bis(acetamido)-2,4,6-trideoxy-beta-L-altropyranose + H2O + Phosphoenolpyruvate → 5,7-Bis(acetylamino)-3,5,7,9-tetradeoxy-L-glycero-alpha-L-manno-2-nonulopyranosonic acid + Phosphate | cytosol | 2.5.1.97 | cbl:CLK_2105 | -
chitobiose N-acetylglucosaminohydrolase | Chitobiose + H2O ⇌ 2 N-Acetyl-beta-D-glucosamine | cytosol | 3.2.1.52 | gdj:Gdia_1396 | -
rxn04703 | H2O + 2 NAD + UDP-N-acetyl-D-galactosamine ⇌ UDP-N-acetyl-D-galactosaminuronic acid + 2 NADH + 3 H+ | cytosol | 1.1.1.- | fus:HMPREF0409_01486 | -

Genes: fva:FV113G1_07620, gah:GAH_01467, fnu:FN1689, ful:C4N20_05225, btho:Btheta7330_01876, fva:FV113G1_25490, bmet:BMMGA3_15100, fva:FV113G1_02180, fva:FV113G1_05840, ful:C4N20_10930, ful:C4N20_06455, ful:C4N20_15545, lsz:JCM16776_1699, fva:FV113G1_10310, pse:NH8B_3547, fva:FV113G1_05050, fva:FV113G1_19120, gdj:Gdia_1396, fva:FV113G1_09280, cby:CLM_3198, cth:Cthe_2190, coz:A3Q34_10520, ful:C4N20_09040, ful:C4N20_11250, fva:FV113G1_01880, ful:C4N20_13905, fva:FV113G1_34030, fus:HMPREF0409_01486, cbl:CLK_2105, jeo:JMA_28180, psyt:DSAG12_01861, aman:B6F84_12245, ndv:NDEV_0533

Subsystem: Amino sugar and nucleotide sugar metabolism